One subsystem of Chlamydia_trachomatis_D/UW-3/CX_SEED_model (dengxiao01/model_contorl), a genome-scale metabolic model of Chlamydia trachomatis D/UW-3/CX: 3 reactions and 3 genes.
The model file names no subsystems; reactions are grouped by the subsystem or pathway that their identifiers have in BiGG, VMH, KEGG or MetaCyc, so a group may be only a fragment of its pathway.

1. mnxr152934c3, EC 2.3.1.61
   succinyl-CoA + (R)-dihydrolipoamide <=> CoA + S-succinyl-dihydrolipoamide  (cytoplasm)
   Genes: peg.408 or peg.56

2. mnxr146793c3, EC 1.2.4.2
   (R)-lipoamide + 3-carboxy-1-hydroxypropylthiamine diphosphate <=> 4 H(+) + thiamine diphosphate + S-succinyl-dihydrolipoamide  (cytoplasm)
   Genes: peg.55

3. mnxr105310c3, EC 1.2.4.2
   5 H(+) + 2-oxoglutarate + thiamine diphosphate => CO2 + 3-carboxy-1-hydroxypropylthiamine diphosphate  (cytoplasm)
   Genes: peg.55

Subsystem: Citrate cycle (TCA cycle)